Cardiolipin Biosynthesis CL(i-12:0/13:0/a-15:0/16:0) (SMP0669816)

Organism: Rattus norvegicus
Category: Metabolite Pathway / Metabolic
Propagated by homology from SMP0228082

Summary
Cardiolipin (CL) is an important component of the inner mitochondrial membrane where it constitutes about 20% of the total lipid composition. It is essential for the optimal function of numerous enzymes that are involved in mitochondrial energy metabolism (Wikipedia). Cardiolipin biosynthesis occurs mainly in the mitochondria, but there also exists an alternative synthesis route for CDP-diacylglycerol that takes place in the endoplasmic reticulum. This second route may supplement this pathway. All membrane-localized enzymes are coloured dark green in the image. First, dihydroxyacetone phosphate (or glycerone phosphate) from glycolysis is used by the cytosolic enzyme glycerol-3-phosphate dehydrogenase [NAD(+)] to synthesize sn-glycerol 3-phosphate. Second, the mitochondrial outer membrane enzyme glycerol-3-phosphate acyltransferase esterifies an acyl-group to the sn-1 position of sn-glycerol 3-phosphate to form 1-acyl-sn-glycerol 3-phosphate (lysophosphatidic acid or LPA). Third, the enzyme 1-acyl-sn-glycerol-3-phosphate acyltransferase converts LPA into phosphatidic acid (PA or 1,2-diacyl-sn-glycerol 3-phosphate) by esterifying an acyl-group to the sn-2 position of the glycerol backbone. PA is then transferred to the inner mitochondrial membrane to continue cardiolipin synthesis. Fourth, magnesium-dependent phosphatidate cytidylyltransferase catalyzes the conversion of PA into CDP-diacylglycerol. Fifth, CDP-diacylglycerol--glycerol-3-phosphate 3-phosphatidyltransferase synthesizes phosphatidylglycerophosphate (PGP). Sixth, phosphatidylglycerophosphatase and protein-tyrosine phosphatase dephosphorylates PGP to form phosphatidylglycerol (PG). Last, cardiolipin synthase catalyzes the synthesis of cardiolipin by transferring a phosphatidyl group from a second CDP-diacylglycerol to PG. It requires a divalent metal cation cofactor.

References
PMID 15057822, PMID 22673903, PMID 15489334, PMID 15632090